Anthocyanin biosynthesis in an organism or community that the file does not name
Subsystem of FNED7-bin-7_model_KBase_model (celawson87/reverseEcology), a genome-scale metabolic model of an organism or community that the file does not name. It holds 6 reactions and 1 gene.
The model file names no subsystems; reactions are grouped by the subsystem or pathway that their identifiers have in BiGG, VMH, KEGG or MetaCyc, so a group may be only a fragment of its pathway.

- 4-Coumaroyl-CoA + Pelargonin ⇌ CoA + Pelargonidin 3-O-beta-D-glucoside 5-O-(6-coumaroyl-beta-D-glucoside) in the cytosol_0. hydroxycinnamoyl CoA anthocyanidin 3 5 diglucoside 5 O glucoside 6 O hydroxycinnamoyltransferase (EC 2.3.1.153), encoded by FNED7-bin-7.genome.CDS.525.
- Caffeoyl-CoA + Cyanin ⇌ CoA + Cyanidin 3-glucoside 5-caffeoylglucoside in the cytosol_0. hydroxycinnamoyl CoA anthocyanidin 3 5 diglucoside 5 O glucoside 6 O hydroxycinnamoyltransferase (EC 2.3.1.153), encoded by FNED7-bin-7.genome.CDS.525.
- Caffeoyl-CoA + Delphin ⇌ CoA + Delphinidin 3-glucoside 5-caffoyl-glucoside in the cytosol_0. hydroxycinnamoyl CoA anthocyanidin 3 5 diglucoside 5 O glucoside 6 O hydroxycinnamoyltransferase (EC 2.3.1.153), encoded by FNED7-bin-7.genome.CDS.525.
- 4-Coumaroyl-CoA + Delphin ⇌ CoA + Delphinidin 3-O-beta-D-glucoside 5-O-(6-coumaroyl-beta-D-glucoside) in the cytosol_0. hydroxycinnamoyl CoA anthocyanidin 3 5 diglucoside 5 O glucoside 6 O hydroxycinnamoyltransferase (EC 2.3.1.153), encoded by FNED7-bin-7.genome.CDS.525.
- Caffeoyl-CoA + Pelargonin ⇌ CoA + Pelargonidin 3-glucoside 5-caffeoylglucoside in the cytosol_0. hydroxycinnamoyl CoA anthocyanidin 3 5 diglucoside 5 O glucoside 6 O hydroxycinnamoyltransferase (EC 2.3.1.153), encoded by FNED7-bin-7.genome.CDS.525.
- 4-Coumaroyl-CoA + Cyanin ⇌ CoA + Cyanidin 3-O-beta-D-glucoside 5-O-(6-coumaroyl-beta-D-glucoside) in the cytosol_0. hydroxycinnamoyl CoA anthocyanidin 3 5 diglucoside 5 O glucoside 6 O hydroxycinnamoyltransferase (EC 2.3.1.153), encoded by FNED7-bin-7.genome.CDS.525.